Pathway: Citrate cycle (TCA cycle) - Klebsiella pneumoniae subsp. pneumoniae KPNIH27
KEGG pathway kpz00020
Organism: Klebsiella pneumoniae subsp. pneumoniae KPNIH27 (Prokaryotes > Bacteria > Enterobacteria > Klebsiella)
Genes are placed on KEGG's reference pathway by orthology. The organism may not use every step.
Class: Metabolism > Carbohydrate metabolism

The citrate cycle (TCA cycle, Krebs cycle) is an important aerobic pathway for the final steps of the oxidation of carbohydrates and fatty acids. The cycle starts with acetyl-CoA, the activated form of acetate, derived from glycolysis and pyruvate oxidation for carbohydrates and from beta oxidation of fatty acids. The two-carbon acetyl group in acetyl-CoA is transferred to the four-carbon compound of oxaloacetate to form the six-carbon compound of citrate. In a series of reactions two carbons in citrate are oxidized to CO2 and the reaction pathway supplies NADH for use in the oxidative phosphorylation and other metabolic processes. The pathway also supplies important precursor metabolites including 2-oxoglutarate. At the end of the cycle the remaining four-carbon part is transformed back to oxaloacetate. According to the genome sequence data, many organisms seem to lack genes for the full cycle, but contain genes for specific segments.

[Citrate cycle (TCA cycle, Krebs cycle) (module M00009, complete in this genome)]
1. Acetyl-CoA + Oxaloacetate <=> Citrate. Citrate + CoA <=> Acetyl-CoA + H2O + Oxaloacetate (R00351, EC 2.3.3.1). Catalysed by citrate synthase: gltA (KPNIH27_06040), gltA (KPNIH27_07310).
2. Citrate <=> Isocitrate. Citrate <=> cis-Aconitate + H2O (R01325, EC 4.2.1.3). Catalysed by aconitate hydratase 2 / 2-methylisocitrate dehydratase: KPNIH27_04085; aconitate hydratase A / 2-methylisocitrate dehydratase: KPNIH27_10575. Then: Isocitrate <=> cis-Aconitate + H2O (R01900, EC 4.2.1.3). Catalysed by aconitate hydratase 2 / 2-methylisocitrate dehydratase: KPNIH27_04085; aconitate hydratase A / 2-methylisocitrate dehydratase: KPNIH27_10575. Alternatively: Citrate <=> Isocitrate (R01324, EC 4.2.1.3). Catalysed by aconitate hydratase 2 / 2-methylisocitrate dehydratase: KPNIH27_04085; aconitate hydratase A / 2-methylisocitrate dehydratase: KPNIH27_10575.
3. Isocitrate => 2-Oxoglutarate. Isocitrate + NADP+ <=> Oxalosuccinate + NADPH + H+ (R01899, EC 1.1.1.42). Catalysed by isocitrate dehydrogenase: KPNIH27_09585. Then: Oxalosuccinate <=> 2-Oxoglutarate + CO2 (R00268, EC 1.1.1.42). Catalysed by isocitrate dehydrogenase: KPNIH27_09585. Alternatively: Isocitrate + NADP+ <=> 2-Oxoglutarate + CO2 + NADPH + H+ (R00267, EC 1.1.1.42). Catalysed by isocitrate dehydrogenase: KPNIH27_09585.
4. 2-Oxoglutarate + Enzyme N6-(lipoyl)lysine => [Dihydrolipoyllysine-residue succinyltransferase] S-succinyldihydrolipoyllysine. 2-Oxoglutarate + Thiamin diphosphate <=> 3-Carboxy-1-hydroxypropyl-ThPP + CO2 (R00621, EC 1.2.4.2). Catalysed by 2-oxoglutarate dehydrogenase E1 component: KPNIH27_07335. Then: 3-Carboxy-1-hydroxypropyl-ThPP + Enzyme N6-(lipoyl)lysine <=> [Dihydrolipoyllysine-residue succinyltransferase] S-succinyldihydrolipoyllysine + Thiamin diphosphate (R03316, EC 1.2.4.2). Catalysed by 2-oxoglutarate dehydrogenase E1 component: KPNIH27_07335. Alternatively: 2-Oxoglutarate + Enzyme N6-(lipoyl)lysine <=> [Dihydrolipoyllysine-residue succinyltransferase] S-succinyldihydrolipoyllysine + CO2 (R01700, EC 1.2.4.2). Catalysed by 2-oxoglutarate dehydrogenase E1 component: KPNIH27_07335.
5. [Dihydrolipoyllysine-residue succinyltransferase] S-succinyldihydrolipoyllysine <=> Succinyl-CoA + Enzyme N6-(dihydrolipoyl)lysine. Succinyl-CoA + Enzyme N6-(dihydrolipoyl)lysine <=> CoA + [Dihydrolipoyllysine-residue succinyltransferase] S-succinyldihydrolipoyllysine (R02570, EC 2.3.1.61). Catalysed by 2-oxoglutarate dehydrogenase E2 component (dihydrolipoamide succinyltransferase): KPNIH27_07340.
6. Enzyme N6-(dihydrolipoyl)lysine <=> Enzyme N6-(lipoyl)lysine. Enzyme N6-(dihydrolipoyl)lysine + NAD+ <=> Enzyme N6-(lipoyl)lysine + NADH + H+ (R07618, EC 1.8.1.4). Catalysed by dihydrolipoyl dehydrogenase: KPNIH27_04800, KPNIH27_04065.
7. Succinyl-CoA <=> Succinate. ATP + Succinate + CoA <=> ADP + Orthophosphate + Succinyl-CoA (R00405, EC 6.2.1.5). Catalysed by succinyl-CoA synthetase alpha subunit: KPNIH27_07350; succinyl-CoA synthetase beta subunit: sucC (KPNIH27_07345).
8. Succinate <=> Fumarate. Quinone + Succinate <=> Hydroquinone + Fumarate (R02164, EC 1.3.5.1). Catalysed by succinate dehydrogenase flavoprotein subunit: sdhA (KPNIH27_07325); succinate dehydrogenase iron-sulfur subunit: sdhB (KPNIH27_07330); succinate dehydrogenase cytochrome b subunit: sdhC (KPNIH27_07315); succinate dehydrogenase membrane anchor subunit: sdhD (KPNIH27_07320); succinate dehydrogenase flavoprotein subunit: KPNIH27_02035; succinate dehydrogenase iron-sulfur subunit: KPNIH27_02030; succinate dehydrogenase subunit C: KPNIH27_02025; succinate dehydrogenase subunit D: KPNIH27_02020.
9. Fumarate <=> (S)-Malate. (S)-Malate <=> Fumarate + H2O (R01082, EC 4.2.1.2). Catalysed by fumarate hydratase D: KPNIH27_14915; fumarate hydratase, class I: KPNIH27_11790, KPNIH27_11940; fumarate hydratase, class II: fumC (KPNIH27_11795).
10. (S)-Malate => Oxaloacetate. (S)-Malate + NAD+ <=> Oxaloacetate + NADH + H+ (R00342, EC 1.1.1.37). Catalysed by malate dehydrogenase: KPNIH27_22815. Alternatively: (S)-Malate + Quinone <=> Oxaloacetate + Hydroquinone (R00361, EC 1.1.5.4). Catalysed by malate dehydrogenase (quinone): KPNIH27_17655, KPNIH27_11980.

[Pyruvate oxidation, pyruvate => acetyl-CoA (module M00307, complete in this genome)]
1. Pyruvate + Thiamin diphosphate => 2-(alpha-Hydroxyethyl)thiamine diphosphate. Pyruvate + Thiamin diphosphate <=> 2-(alpha-Hydroxyethyl)thiamine diphosphate + CO2 (R00014, EC 1.2.4.1). Catalysed by pyruvate dehydrogenase E1 component: aceE (KPNIH27_04055).
2. 2-(alpha-Hydroxyethyl)thiamine diphosphate + Enzyme N6-(lipoyl)lysine <=> [Dihydrolipoyllysine-residue acetyltransferase] S-acetyldihydrolipoyllysine + Thiamin diphosphate (R03270, EC 1.2.4.1). Catalysed by pyruvate dehydrogenase E1 component: aceE.
3. [Dihydrolipoyllysine-residue acetyltransferase] S-acetyldihydrolipoyllysine <=> Acetyl-CoA + Enzyme N6-(dihydrolipoyl)lysine. Acetyl-CoA + Enzyme N6-(dihydrolipoyl)lysine <=> CoA + [Dihydrolipoyllysine-residue acetyltransferase] S-acetyldihydrolipoyllysine (R02569, EC 2.3.1.12). Catalysed by pyruvate dehydrogenase E2 component (dihydrolipoyllysine-residue acetyltransferase): KPNIH27_04805, aceF (KPNIH27_04060).
- Alternative to steps 1-3: Pyruvate => Acetyl-CoA. Pyruvate + CoA + NAD+ <=> Acetyl-CoA + CO2 + NADH + H+ (R00209, EC 1.2.1.104). Catalysed by pyruvate dehydrogenase E1 component: aceE; dihydrolipoyl dehydrogenase: KPNIH27_04800, KPNIH27_04065; pyruvate dehydrogenase E2 component (dihydrolipoyllysine-residue acetyltransferase): KPNIH27_04805, aceF. Alternatively: 2 Reduced ferredoxin + Acetyl-CoA + CO2 + 2 H+ <=> 2 Oxidized ferredoxin + Pyruvate + CoA (R01196, EC 1.2.7.1). Catalysed by pyruvate-ferredoxin/flavodoxin oxidoreductase: KPNIH27_11370. Alternatively: Pyruvate + CoA + Oxidized flavodoxin <=> Acetyl-CoA + CO2 + Reduced flavodoxin (R10866, EC 1.2.8.1). Catalysed by pyruvate-ferredoxin/flavodoxin oxidoreductase: KPNIH27_11370.
4. Enzyme N6-(dihydrolipoyl)lysine <=> Enzyme N6-(lipoyl)lysine. Reaction R07618 (KPNIH27_04800, KPNIH27_04065), as in step 6 of module M00009.

[Further reactions]
- Oxaloacetate => Phosphoenolpyruvate. ATP + Oxaloacetate <=> ADP + Phosphoenolpyruvate + CO2 (R00341, EC 4.1.1.49). Catalysed by phosphoenolpyruvate carboxykinase (ATP): KPNIH27_15925, KPNIH27_23465.

[Compounds on the reference map, across all species]
Pyruvate; Acetyl-CoA; 2-Oxoglutarate; Oxaloacetate; Succinate; Thiamin diphosphate; Phosphoenolpyruvate; Succinyl-CoA; Fumarate; (S)-Malate; Citrate; Isocitrate; cis-Aconitate; 2-(alpha-Hydroxyethyl)thiamine diphosphate; Oxalosuccinate; 3-Carboxy-1-hydroxypropyl-ThPP; Enzyme N6-(lipoyl)lysine; Enzyme N6-(dihydrolipoyl)lysine; [Dihydrolipoyllysine-residue succinyltransferase] S-succinyldihydrolipoyllysine; [Dihydrolipoyllysine-residue acetyltransferase] S-acetyldihydrolipoyllysine

[Modules complete in this genome]
- Citrate cycle, first carbon oxidation, oxaloacetate => 2-oxoglutarate (M00010)
- Citrate cycle, second carbon oxidation, 2-oxoglutarate => oxaloacetate (M00011)
- Gluconeogenesis, oxaloacetate => fructose-6P (M00003)
- Citrate cycle (TCA cycle, Krebs cycle) (M00009)
- Pyruvate oxidation, pyruvate => acetyl-CoA (M00307)

[Related pathways]
- Glycolysis / Gluconeogenesis; Ascorbate and aldarate metabolism; Fatty acid biosynthesis; Fatty acid degradation; Oxidative phosphorylation; Arginine biosynthesis; Alanine, aspartate and glutamate metabolism; Valine, leucine and isoleucine degradation; Tyrosine metabolism; D-Amino acid metabolism; Glyoxylate and dicarboxylate metabolism
